Ribosome - Flavobacterium sp. CLA17
KEGG pathway flav03010
Organism: Flavobacterium sp. CLA17 (Prokaryotes > Bacteria > Bacteroidota > Flavobacterium)
Derived from the reference map by orthology, which does not show that the pathway is active here.
Only part of this genome's gene assignments is listed here.
Class: Genetic Information Processing > Translation

Genes:
- rplK (HAV12_018850): large subunit ribosomal protein L11 [K02867]
- rplN (HAV12_003960): large subunit ribosomal protein L14 [K02874]
- rplO (HAV12_004005): large subunit ribosomal protein L15 [K02876]
- rplP (HAV12_003945): large subunit ribosomal protein L16 [K02878]
- rplQ (HAV12_004045): large subunit ribosomal protein L17 [K02879]
- rplR (HAV12_003990): large subunit ribosomal protein L18 [K02881]
- rplT (HAV12_005615): large subunit ribosomal protein L20 [K02887]
- rplU (HAV12_021245): large subunit ribosomal protein L21 [K02888]
- rplV (HAV12_003935): large subunit ribosomal protein L22 [K02890]
- rplW (HAV12_003920): large subunit ribosomal protein L23 [K02892]
- rplX (HAV12_003965): large subunit ribosomal protein L24 [K02895]
- rpmA (HAV12_021240): large subunit ribosomal protein L27 [K02899]
- rpmC (HAV12_003950): large subunit ribosomal protein L29 [K02904]
- rplC (HAV12_003910): large subunit ribosomal protein L3 [K02906]
- rpmD (HAV12_004000): large subunit ribosomal protein L30 [K02907]
- rpmF (HAV12_002500): large subunit ribosomal protein L32 [K02911]
- rpmG (HAV12_006105): large subunit ribosomal protein L33 [K02913]
- rpmH (HAV12_005255): large subunit ribosomal protein L34 [K02914]
- rpmI (HAV12_005620): large subunit ribosomal protein L35 [K02916]
- ykgO (HAV12_004020): large subunit ribosomal protein L36 [K02919]
- rplE (HAV12_003970): large subunit ribosomal protein L5 [K02931]
- rplL (HAV12_018835): large subunit ribosomal protein L7/L12 [K02935]
- rpsA (HAV12_011580): small subunit ribosomal protein S1 [K02945]
- rpsK (HAV12_004030): small subunit ribosomal protein S11 [K02948]
- rpsM (HAV12_004025): small subunit ribosomal protein S13 [K02952]
- rpsN (HAV12_003975): small subunit ribosomal protein S14 [K02954]
- rpsO (HAV12_021725): small subunit ribosomal protein S15 [K02956]
- rpsQ (HAV12_003955): small subunit ribosomal protein S17 [K02961]
- rpsS (HAV12_003930): small subunit ribosomal protein S19 [K02965]
- rpsB (HAV12_020880): small subunit ribosomal protein S2 [K02967]
- rpsC (HAV12_003940): small subunit ribosomal protein S3 [K02982]
- rpsD (HAV12_004035): small subunit ribosomal protein S4 [K02986]
- rpsE (HAV12_003995): small subunit ribosomal protein S5 [K02988]
- rpsG (HAV12_003895): small subunit ribosomal protein S7 [K02992]
- rpsH (HAV12_003980): small subunit ribosomal protein S8 [K02994]
- rpsI (HAV12_020875): small subunit ribosomal protein S9 [K02996]
